One subsystem of 328812.163 (emmamglass/ProbioticsAndWomensHealth), a genome-scale metabolic model of Parabacteroides goldsteinii: 6 reactions and 25 genes.
The model file names no subsystems; reactions are grouped by the subsystem or pathway that their identifiers have in BiGG, VMH, KEGG or MetaCyc, so a group may be only a fragment of its pathway.
Identifiers like eol:Emtol_4141 are KEGG genes, often of other species, which seem to stand in for this genome's matching genes.

- (+)-chiro-inositol + NAD ⇌ (2R,3R,4S,5S,6R)-2,3,4,5,6-pentahydroxycyclohexanone + NADH + H+ in the cytosol. D-Chiro-Inositol:Nad+ Oxidoreductase (EC 1.1.1.18, 1.1.1.369), encoded by eol:Emtol_4141 or pdi:BDI_1154 or gim:F1728_28710 or dori:FH5T_09235 or saci:Sinac_5086 or pmuc:ING2E5A_0168 or run:DR864_20120 or gim:F1728_21700 or plh:VT85_08435 or agd:FRZ59_07460 or bvo:Pan97_45530.
- Inositol 1-phosphate + H2O → Phosphate + L-Inositol in the cytosol. 1D-myo-Inositol 1-phosphate phosphohydrolase (EC 3.1.3.25), encoded by pdi:BDI_2667 or eat:EAT1b_2794.
- Inositol 4-phosphate + H2O → Phosphate + L-Inositol in the cytosol. 1D-myo-Inositol 4-phosphate phosphohydrolase (EC 3.1.3.25), encoded by pdi:BDI_2667 or eat:EAT1b_2794.
- scyllo-Inositol + NADP ⇌ NADPH + H+ + 2-Inosose in the cytosol. scyllo-inositol:NADP+ oxidoreductase (EC 1.1.1.-, 1.1.1.371), encoded by lia:JL58_11465 or nko:Niako_3673 or bis:DXK01_001265 or sje:AAV35_001530 or pdi:BDI_0314 or paee:R70331_13580 or paej:H70737_12415.
- 2-Inosose → DKDI + H2O in the cytosol. 2,4,6/3,5-Pentahydroxycyclohexanone hydro-lyase (EC 4.2.1.44), encoded by mfun:GXM21_00195 or ttr:Tter_1521 or add:HUW48_22575 or parc:CI960_02445.
- scyllo-Inositol + NAD ⇌ NADH + H+ + 2-Inosose in the cytosol. Scyllo-Inositol:Nad+ Oxidoreductase (EC 1.1.1.-, 1.1.1.370), encoded by bya:BANAU_1002.

Subsystem: Inositol phosphate metabolism